One subsystem of AGORA2 Streptococcus pneumoniae CDC3059 06, a genome-scale metabolic model of Streptococcus pneumoniae CDC3059 06, version 2.01: 14 reactions and 18 genes.

1. N-Acetylneuraminate lyase, EC 4.1.3.3
   N-acetylneuraminate => N-acetyl-D-mannosamine + Pyruvate  (cytosol)
   Genes: SP305906_RS08485

2. N-Acetyl-D-Mannosamine Kinase, EC 2.7.1.60
   N-acetyl-D-mannosamine + ATP => N-acetyl-D-mannosamine 6-phosphate(2-) + ADP + proton  (cytosol)
   Genes: SP305906_RS10770 or SP305906_RS08480

3. N-acetylmannosamine 6-phosphate epimerase, EC 5.1.3.9
   N-acetyl-D-mannosamine 6-phosphate(2-) <=> N-acetyl-D-glucosamine 6-phosphate(2-)  (cytosol)
   Genes: SP305906_RS08520 or SP305906_RS07035

4. N-Acetylglucosamine-6-Phosphate Deacetylase, EC 3.5.1.25
   N-acetyl-D-glucosamine 6-phosphate(2-) + Water => Acetate + D-Glucosamine 6-phosphate  (cytosol)
   Genes: SP305906_RS13180

5. Glucosamine-6-Phosphate Deaminase, EC 3.5.99.6
   D-Glucosamine 6-phosphate + Water => D-Fructose 6-phosphate + Ammonium  (cytosol)
   Genes: SP305906_RS07360

6. Glutamine-Fructose-6-Phosphate Transaminase, EC 2.6.1.16
   D-Fructose 6-phosphate + L-glutamine => D-Glucosamine 6-phosphate + L-glutamate  (cytosol)
   Genes: 453365.4.1353.peg

7. UDP-N-acetyl-D-glucosamine 2-epimerase (Hydrolysis), EC 3.2.1.183, 5.1.3.14, 5.1.3.7
   Water + UDP-N-acetyl-alpha-D-glucosamine(2-) <=> N-acetyl-D-mannosamine + proton + UDP  (cytosol)
   Genes: SP305906_RS13010

8. Hexosaminidase, EC 3.2.1.52
   N,N-diacetylchitobiose + Water <=> 2 N-acetyl-D-glucosamine  (cytosol)
   Genes: SP305906_RS09230

9. CMP Sialic Acid Synthase, EC 2.7.7.43
   N-acetylneuraminate + CTP => CMP-N-acetyl-beta-neuraminate(2-) + Diphosphate  (cytosol)
   Genes: SP305906_RS07490

10. UDP-N-Acetylglucosamine Diphosphorylase, EC 2.7.7.23
   N-Acetyl-D-glucosamine 1-phosphate + proton + UTP => Diphosphate + UDP-N-acetyl-alpha-D-glucosamine(2-)  (cytosol)
   Genes: 453365.4.1816_5_4.peg

11. UDP-N-acetylglucosamine 2-epimerase, EC 5.1.3.14
   UDP-N-acetyl-alpha-D-glucosamine(2-) <=> UDP-N-acetyl-D-mannosamine  (cytosol)
   Genes: SP305906_RS13010

12. beta-1,4-N-acetylmannosaminyltransferase, EC 2.4.1.187
   UDP-N-acetyl-D-mannosamine + Undecaprenyl diphospho N-acetyl-glucosamine <=> N-Acetyl-beta-D-mannosaminyl-1,4-N-acetyl-D- glucosaminyldiphosphoundecaprenol + proton + UDP  (cytosol)
   Genes: SP305906_RS13035

13. UDP-N-Acetylglucosamine 4-Epimerase, EC 5.1.3.7
   UDP-N-acetyl-alpha-D-glucosamine(2-) <=> UDP-N-acetyl-D-galactosamine(2-)  (cytosol)
   Genes: SP305906_RS03595 or SP305906_RS11555 or SP305906_RS08195

14. UDP-N-acetylglucosamine 1-carboxyvinyltransferase (EC 2.5.1.7)
   Phosphoenolpyruvate + UDP-N-acetyl-alpha-D-glucosamine(2-) <=> hydrogenphosphate + UDP-N-acetyl-3-O-(1-carboxyvinyl)-D-glucosamine  (cytosol)
   Genes: SP305906_RS12655 or SP305906_RS13920

Subsystem: Aminosugar metabolism